One subsystem of Lactobacillus delbrueckii subsp. lactis DSM 20072 strain DSM 20072 (Tjmoutinho/Lactobacillus), a genome-scale metabolic model of Lactobacillus delbrueckii subsp. lactis DSM 20072: 6 reactions and 3 genes.
The model file names no subsystems; reactions are grouped by the subsystem or pathway that their identifiers have in BiGG, VMH, KEGG or MetaCyc, so a group may be only a fragment of its pathway.

1. chenodeoxycholoyltaurine amidohydrolase, EC 3.5.1.24, 3.5.1.74
   H2O + Taurochenodeoxycholate <-> Taurine + Chenodiol  (cytosol)
   Genes: 888027_._7_._peg_._1450 or 888027_._7_._peg_._2426

2. Taurocholate amidohydrolase, EC 3.5.1.24
   H2O + Taurocholate <-> Taurine + Cholate  (cytosol)
   Genes: 888027_._7_._peg_._1450 or 888027_._7_._peg_._2426

3. Glycocholate amidohydrolase, EC 3.5.1.24
   H2O + Glycocholate <-> Glycine + Cholate  (cytosol)
   Genes: 888027_._7_._peg_._1450 or 888027_._7_._peg_._2426

4. Glycochenodeoxycholate amidohydrolase, EC 3.5.1.24
   H2O + Glycochenodeoxycholate <-> Glycine + Chenodiol  (cytosol)
   Genes: 888027_._7_._peg_._1450 or 888027_._7_._peg_._2426

5. 3alpha,7alpha,12alpha-trihydroxy-5beta-cholanoyl-CoA:propanoyl-CoA C-acyltransferase, EC 2.3.1.176
   Propionyl-CoA + Choloyl-CoA <-> CoA + 3alpha,7alpha,12alpha-Trihydroxy-5beta-24-oxocholestanoyl-CoA  (cytosol)
   Genes: 888027_._7_._peg_._749

6. Propanoyl-CoA:acetyl-CoA C-acyltransferase, EC 2.3.1.176
   Propionyl-CoA + Chenodeoxycholoyl-CoA <-> CoA + 3alpha,7alpha-Dihydroxy-5beta-24-oxocholestanoyl-CoA  (cytosol)
   Genes: 888027_._7_._peg_._749

Subsystem: Primary bile acid biosynthesis